Model Exported from COBRA Toolbox (emilpaulitz/PCM): MetaCyc:cyanide detoxification I
Organism: an organism or community that the file does not name
3 reactions.

1. L-asparagine hydro-lyase (3-cyanoalanine-forming), EC 3.5.5.4, 4.2.1.65
   H2O, water + 3-Cyano-L-alanine + 0.447846 prot_standard => L-Asparagine  (chloroplast)
   Note: Evidence and GPR from Uniprot or BRENDA

2. L-cysteine hydrogen-sulfide-lyase (adding HCN), EC 4.4.1.9
   Cysteine + Hydrogen cyanide + 0.447846 prot_standard => H+, proton + 3-Cyano-L-alanine + Hydrosulfide  (chloroplast)
   Note: Evidence and GPR from Uniprot or BRENDA

3. L-cysteine hydrogen-sulfide-lyase (adding HCN) (reversible), EC 4.4.1.9
   H+, proton + 3-Cyano-L-alanine + Hydrosulfide + 0.447846 prot_standard => Cysteine + Hydrogen cyanide  (chloroplast)
   Note: Evidence and GPR from Uniprot or BRENDA